Pathway: Mycolic acid biosynthesis - Chlamydia trachomatis D/UW-3/CX
KEGG pathway ctr00074
Organism: Chlamydia trachomatis D/UW-3/CX (Prokaryotes > Bacteria > Chlamydiota > Chlamydia)
Derived from the reference map by orthology, which does not show that the pathway is active here.
Class: Metabolism > Lipid metabolism

[Reactions]
* Malonyl-CoA + Acyl-carrier protein => Malonyl-[acyl-carrier protein]. Malonyl-CoA + Acyl-carrier protein <=> CoA + Malonyl-[acyl-carrier protein] (R01626, EC 2.3.1.39). Catalysed by [acyl-carrier-protein] S-malonyltransferase: fabD (CT_238).
* Apo-[acyl-carrier protein] => Acyl-carrier protein. CoA + Apo-[acyl-carrier protein] <=> Adenosine 3',5'-bisphosphate + Acyl-carrier protein (R01625, EC 2.7.8.7). Catalysed by holo-[acyl-carrier protein] synthase: acpS (CT_100).
